Cardiolipin Biosynthesis CL(16:0/20:3(11Z,14Z,17Z)/22:5(7Z,10Z,13Z,16Z,19Z)/18:4(6Z,9Z,12Z,15Z)) (SMP0281689)

Organism: Mus musculus
Category: Metabolite Pathway / Metabolic

Description
Cardiolipin (CL) is an important component of the inner mitochondrial membrane where it constitutes about 20% of the total lipid composition. It is essential for the optimal function of numerous enzymes that are involved in mitochondrial energy metabolism (Wikipedia). Cardiolipin biosynthesis occurs mainly in the mitochondria, but there also exists an alternative synthesis route for CDP-diacylglycerol that takes place in the endoplasmic reticulum. This second route may supplement this pathway. All membrane-localized enzymes are coloured dark green in the image. First, dihydroxyacetone phosphate (or glycerone phosphate) from glycolysis is used by the cytosolic enzyme glycerol-3-phosphate dehydrogenase [NAD(+)] to synthesize sn-glycerol 3-phosphate. Second, the mitochondrial outer membrane enzyme glycerol-3-phosphate acyltransferase esterifies an acyl-group to the sn-1 position of sn-glycerol 3-phosphate to form 1-acyl-sn-glycerol 3-phosphate (lysophosphatidic acid or LPA). Third, the enzyme 1-acyl-sn-glycerol-3-phosphate acyltransferase converts LPA into phosphatidic acid (PA or 1,2-diacyl-sn-glycerol 3-phosphate) by esterifying an acyl-group to the sn-2 position of the glycerol backbone. PA is then transferred to the inner mitochondrial membrane to continue cardiolipin synthesis. Fourth, magnesium-dependent phosphatidate cytidylyltransferase catalyzes the conversion of PA into CDP-diacylglycerol. Fifth, CDP-diacylglycerol--glycerol-3-phosphate 3-phosphatidyltransferase synthesizes phosphatidylglycerophosphate (PGP). Sixth, phosphatidylglycerophosphatase and protein-tyrosine phosphatase dephosphorylates PGP to form phosphatidylglycerol (PG). Last, cardiolipin synthase catalyzes the synthesis of cardiolipin by transferring a phosphatidyl group from a second CDP-diacylglycerol to PG. It requires a divalent metal cation cofactor.

Proteins
Glycerol-3-phosphate dehydrogenase [NAD(+)], cytoplasmic (Gpd1, P13707); Glycerol-3-phosphate dehydrogenase [NAD(+)], cytoplasmic (Gpd1, Q5DTS5); 1-Acyl-sn-glycerol-3-phosphate acyltransferase epsilon (Agpat5, Q9D1E8); 1-acyl-sn-glycerol-3-phosphate acyltransferase epsilon (Agpat5, Q8CGN6); Phosphatidate cytidylyltransferase 2 (Cds2, Q99L43); Phosphatidate cytidylyltransferase 2 (Cds2, Q6NSU1); CDP-diacylglycerol--glycerol-3-phosphate 3-phosphatidyltransferase, mitochondrial (Pgs1, Q8BHF7); CDP-diacylglycerol--glycerol-3-phosphate 3-phosphatidyltransferase, mitochondrial (Pgs1, Q8R4R7); Phosphatidylglycerophosphatase and protein-tyrosine phosphatase 1 (Ptpmt1, Q66GT5); Phosphatidylglycerophosphatase and protein-tyrosine phosphatase 1 (Ptpmt1, Q9D622); Glycerol-3-phosphate acyltransferase; Cardiolipin synthase

Genes in the diagram
Gpam, Crls1

Metabolites
Coenzyme A; Cytidine monophosphate; Cytidine triphosphate; Dihydroxyacetone phosphate; Eicosatrienoyl-CoA; Glycerol 3-phosphate; Hydrogen Ion; LysoPA(16:0/0:0); NAD; NADH; PG(16:0/16:0); Phosphate; Pyrophosphate; Water

Reactions among these elements
1. Dihydroxyacetone phosphate + NADH => Glycerol 3-phosphate + NAD; catalysed by Glycerol-3-phosphate dehydrogenase [NAD(+)], cytoplasmic (Gpd1)

References
PMID 3027100, PMID 3755721, PMID 3015943, PMID 1721057, PMID 16682971, PMID 16141072